Path2Models BMID000000140785: Propanoate metabolism
Organism: Methylotenera mobilis (strain JLW8 / ATCC BAA-1282 / DSM 17540)
9 reactions and 13 genes.
The model assigns no subsystems; reactions are grouped by the KEGG pathway of their KEGG reaction, so a group may be only a fragment of its pathway. Arrows are two-way because the pipeline did not curate directions.

1. Acetyl-CoA:carbon-dioxide ligase (ADP-forming) (MNXR358_i), EC 6.4.1.2
   H(+) + malonyl-CoA(5-) + ADP + phosphate <-> acetyl-CoA(4-) + ATP + bicarbonate  (intracellular)
   Genes: Mmol_0155 or Mmol_0156 or Mmol_0982 or Mmol_1288

2. Propionyladenylate:CoA propionyltransferase (MNXR5630_i), EC 6.2.1.1, 6.2.1.17
   H(+) + AMP + propionyl-CoA(4-) <-> CoA + propanoyl-AMP(1-)  (intracellular)
   Genes: Mmol_1379

3. ATP:propanoate adenylyltransferase (MNXR5887_i), EC 2.8.3.1, 6.2.1.1, 6.2.1.17
   H(+) + ATP + propionate <-> diphosphate(3-) + propanoyl-AMP(1-)  (intracellular)
   Genes: Mmol_1379

4. propanoyl-CoA:oxaloacetate C-propanoyltransferase (thioester-hydrolysing, 1-carboxyethyl-forming) (MNXR3444_i), EC 2.3.3.5, 4.1.3.31
   H2O + oxaloacetate + propionyl-CoA(4-) <-> H(+) + (2R,3S)-2-methylcitrate + CoA  (intracellular)
   Genes: Mmol_0749

5. 2-Hydroxybutane-1,2,3-tricarboxylate hydro-lyase (MNXR3440_i), EC 4.2.1.79
   (2R,3S)-2-methylcitrate <-> (Z)-but-2-ene-1,2,3-tricarboxylate + H2O  (intracellular)
   Genes: Mmol_0748

6. (2S,3R)-3-Hydroxybutane-1,2,3-tricarboxylate hydro-lyase (MNXR3548_i), EC 4.2.1.99
   (2S,3R)-3-hydroxybutane-1,2,3-tricarboxylate <-> (Z)-but-2-ene-1,2,3-tricarboxylate + H2O  (intracellular)
   Genes: Mmol_0766 or MetaCyc_GHCF_789_MONOMER

7. Succinate:CoA ligase (ADP-forming) (MNXR4958_i), EC 6.2.1.4, 6.2.1.5
   ADP + phosphate + succinyl-CoA(5-) <-> CoA + succinate(2-) + ATP  (intracellular)
   Genes: Mmol_0676 or Mmol_0677

8. (2S,3R)-3-hydroxybutane-1,2,3-tricarboxylate pyruvate-lyase (succinate-forming) (MNXR3442_i), EC 4.1.3.30
   pyruvate + succinate(2-) <-> (2S,3R)-3-hydroxybutane-1,2,3-tricarboxylate  (intracellular)
   Genes: Mmol_0750 or MetaCyc_GHCF_773_MONOMER

9. Succinate:CoA ligase (GDP-forming) (MNXR55927_i), EC 6.2.1.4
   H(+) + CoA + succinate(2-) + GTP <-> GDP(2-) + phosphate + succinyl-CoA(5-)  (intracellular)
   Genes: Mmol_0676 or Mmol_0677